One subsystem of Bacillota_E_sp_3 (MetabioinfomicsLab/Sanguineti_2025_code), a genome-scale metabolic model of an organism or community that the file does not name: 25 reactions and 8 genes.

1. (S)-malate:NAD+ oxidoreductase (decarboxylating), EC 1.1.1.38
   NAD + L-Malate → NADH + CO2 + Pyruvate  (cytosol)
   Genes: mca_mca_bin_173119_contig_95829_1366_197

2. ATP:pyruvate,phosphate phosphotransferase, EC 2.7.9.1
   ATP + Phosphate + Pyruvate → 2 H+ + AMP + PPi + Phosphoenolpyruvate  (cytosol)
   Genes: mca_mca_bin_173119_contig_131461_5889_3733

3. (S)-Malate:NADP+ oxidoreductase(oxaloacetate-decarboxylating), EC 1.1.1.40
   NADP + L-Malate → NADPH + CO2 + Pyruvate  (cytosol)
   Genes: mca_mca_bin_173119_contig_95829_1366_197

4. (S)-malate:NAD+ oxidoreductase, EC 1.1.1.299
   NAD + L-Malate ⇌ H+ + NADH + Oxaloacetate  (cytosol)
   Genes: mca_mca_bin_173119_contig_95829_1366_197

5. oxaloacetate carboxy-lyase (pyruvate-forming), EC 1.1.1.40
   H+ + Oxaloacetate → CO2 + Pyruvate  (cytosol)
   Genes: mca_mca_bin_173119_contig_171993_5045_6154 or mca_mca_bin_173119_contig_95829_1366_197

6. (S)-Malate:NADP+ oxidoreductase, EC 1.1.1.299
   NADP + L-Malate ⇌ H+ + NADPH + Oxaloacetate  (cytosol)
   Genes: mca_mca_bin_173119_contig_95829_1366_197

7. L-Aspartate:2-oxoglutarate aminotransferase, EC 2.6.1.1
   2-Oxoglutarate + L-Aspartate ⇌ Oxaloacetate + L-Glutamate  (cytosol)
   Genes: mca_mca_bin_173119_contig_78321_2739_1567

8. L-Phenylalanine:2-oxoglutarate aminotransferase, EC 2.6.1.1
   2-Oxoglutarate + L-Phenylalanine ⇌ L-Glutamate + Phenylpyruvate  (cytosol)
   Genes: mca_mca_bin_173119_contig_78321_2739_1567

9. L-Tyrosine:2-oxoglutarate aminotransferase, EC 2.6.1.1
   2-Oxoglutarate + L-Tyrosine ⇌ L-Glutamate + p-hydroxyphenylpyruvate  (cytosol)
   Genes: mca_mca_bin_173119_contig_78321_2739_1567

10. L-Cysteine:2-oxoglutarate aminotransferase, EC 2.6.1.1
   2-Oxoglutarate + L-Cysteine ⇌ L-Glutamate + Mercaptopyruvate  (cytosol)
   Genes: mca_mca_bin_173119_contig_78321_2739_1567

11. L-Cysteate:2-oxoglutarate aminotransferase, EC 2.6.1.1
   2-Oxoglutarate + L-Cysteate ⇌ L-Glutamate + 3-Sulfopyruvate  (cytosol)
   Genes: mca_mca_bin_173119_contig_78321_2739_1567

12. 3-Sulfino-L-alanine:2-oxoglutarate aminotransferase, EC 2.6.1.1
   2-Oxoglutarate + 3-Sulfinoalanine ⇌ L-Glutamate + 3-Sulfinopyruvate  (cytosol)
   Genes: mca_mca_bin_173119_contig_78321_2739_1567

13. L-erythro-4-Hydroxyglutamate:2-oxoglutarate aminotransferase, EC 2.6.1.1
   2-Oxoglutarate + (2S,4R)-2-amino-4-hydroxypentanedioate ⇌ L-Glutamate + (2R)-2-hydroxy-4-oxopentanedioate  (cytosol)
   Genes: mca_mca_bin_173119_contig_78321_2739_1567

14. ATP:3-phospho-D-glycerate 1-phosphotransferase, EC 2.7.2.3
   ATP + 3-Phosphoglycerate ⇌ ADP + 1,3-Bisphospho-D-glycerate  (cytosol)
   Genes: mca_mca_bin_173119_contig_106599_2200_3345

15. D-Glyceraldehyde-3-phosphate:NAD+ oxidoreductase(phosphorylating), EC 1.2.1.12
   Phosphate + NAD + Glyceraldehyde3-phosphate ⇌ H+ + NADH + 1,3-Bisphospho-D-glycerate  (cytosol)
   Genes: mca_mca_bin_173119_contig_106599_1041_2027

16. D-Glyceraldehyde-3-phosphate:NADP+ oxidoreductase(phosphorylating), EC 1.2.1.13
   H+ + NADPH + 1,3-Bisphospho-D-glycerate → Phosphate + NADP + Glyceraldehyde3-phosphate  (cytosol)
   Genes: mca_mca_bin_173119_contig_106599_1041_2027

17. D-Fructose 6-phosphate:D-glyceraldehyde-3-phosphate glycolaldehyde transferase, EC 2.2.1.1
   D-fructose-6-phosphate + Glyceraldehyde3-phosphate ⇌ D-Xylulose5-phosphate + D-Erythrose4-phosphate  (cytosol)
   Genes: mca_mca_bin_173119_contig_31152_7595_6822 and mca_mca_bin_173119_contig_31152_6740_5748

18. Sedoheptulose-7-phosphate:D-glyceraldehyde-3-phosphate glycolaldehyde transferase, EC 2.2.1.1
   Glyceraldehyde3-phosphate + Sedoheptulose7-phosphate ⇌ ribose-5-phosphate + D-Xylulose5-phosphate  (cytosol)
   Genes: mca_mca_bin_173119_contig_31152_7595_6822 and mca_mca_bin_173119_contig_31152_6740_5748

19. sedoheptulose-7-phosphate:D-glyceraldehyde-3-phosphate glycolaldehydetransferase, EC 2.2.1.1
   ribose-5-phosphate + Aminofructose 6-phosphate ⇌ Sedoheptulose7-phosphate + Iminoerythrose 4-phosphate  (cytosol)
   Genes: mca_mca_bin_173119_contig_31152_7595_6822 and mca_mca_bin_173119_contig_31152_6740_5748

20. D-Sedoheptulose-7-phosphate:thiamin diphosphate glycolaldehydetransferase, EC 2.2.1.1
   Sedoheptulose7-phosphate + TPP ⇌ ribose-5-phosphate + 2-(1,2-Dihydroxyethyl)-TPP  (cytosol)
   Genes: mca_mca_bin_173119_contig_31152_7595_6822 and mca_mca_bin_173119_contig_31152_6740_5748

21. D-xylulose-5-phosphate:thiamin diphosphate glycolaldehydetransferase, EC 2.2.1.1
   D-Xylulose5-phosphate + TPP ⇌ Glyceraldehyde3-phosphate + 2-(1,2-Dihydroxyethyl)-TPP  (cytosol)
   Genes: mca_mca_bin_173119_contig_31152_7595_6822 and mca_mca_bin_173119_contig_31152_6740_5748

22. Sedoheptulose-7-phosphate:D-glyceraldehyde-3-phosphate glycolaldehyde transferase, EC 2.2.1.1
   Glyceraldehyde3-phosphate + Sedoheptulose7-phosphate ⇌ D-Xylulose5-phosphate + alpha-D-Ribose 5-phosphate  (cytosol)
   Genes: mca_mca_bin_173119_contig_31152_7595_6822 and mca_mca_bin_173119_contig_31152_6740_5748

23. beta-D-Fructose 6-phosphate:D-glyceraldehyde-3-phosphate glycolaldehyde transferase, EC 2.2.1.1
   Glyceraldehyde3-phosphate + 6-O-phosphonato-beta-D-fructofuranose ⇌ D-Xylulose5-phosphate + D-Erythrose4-phosphate  (cytosol)
   Genes: mca_mca_bin_173119_contig_31152_7595_6822 and mca_mca_bin_173119_contig_31152_6740_5748

24. sedoheptulose-7-phosphate:D-glyceraldehyde-3-phosphate glycolaldehydetransferase, EC 2.2.1.1
   Aminofructose 6-phosphate + alpha-D-Ribose 5-phosphate ⇌ Sedoheptulose7-phosphate + Iminoerythrose 4-phosphate  (cytosol)
   Genes: mca_mca_bin_173119_contig_31152_7595_6822 and mca_mca_bin_173119_contig_31152_6740_5748

25. D-Sedoheptulose-7-phosphate:thiamin diphosphate glycolaldehydetransferase, EC 2.2.1.1
   Sedoheptulose7-phosphate + TPP ⇌ 2-(1,2-Dihydroxyethyl)-TPP + alpha-D-Ribose 5-phosphate  (cytosol)
   Genes: mca_mca_bin_173119_contig_31152_7595_6822 and mca_mca_bin_173119_contig_31152_6740_5748

Subsystem: map00710